A KEGG organism pathway
Organism: Ruania suaedae (Prokaryotes > Bacteria > Actinomycetota > Ruania)
The steps and any description are KEGG's general ones. This genome's genes are matched to them by orthology.

[Reaction sequence 1 (genes listed for only part of it)]
(1) Palmitoyl-CoA => trans-Hexadec-2-enoyl-CoA. Palmitoyl-CoA + FAD <=> trans-Hexadec-2-enoyl-CoA + FADH2 (R01279, EC 1.3.3.6). Catalysed by acyl-CoA oxidase: LQF12_14390.
(2) trans-Hexadec-2-enoyl-CoA <=> (S)-3-Hydroxyhexadecanoyl-CoA. Reaction R04738. No gene is listed for this step.
(3) (S)-3-Hydroxyhexadecanoyl-CoA <=> 3-Oxopalmitoyl-CoA. Reaction R04737. No gene is listed for this step.
(4) 3-Oxopalmitoyl-CoA <=> Tetradecanoyl-CoA + Acetyl-CoA. Tetradecanoyl-CoA + Acetyl-CoA <=> CoA + 3-Oxopalmitoyl-CoA (R03991, EC 2.3.1.16). Catalysed by acetyl-CoA acyltransferase: LQF12_08645.
(5) Tetradecanoyl-CoA => trans-Tetradec-2-enoyl-CoA. Tetradecanoyl-CoA + FAD <=> trans-Tetradec-2-enoyl-CoA + FADH2 (R03990, EC 1.3.3.6). Catalysed by acyl-CoA oxidase: LQF12_14390.
(6) trans-Tetradec-2-enoyl-CoA <=> (S)-3-Hydroxytetradecanoyl-CoA. Reaction R04740. No gene is listed for this step.
(7) (S)-3-Hydroxytetradecanoyl-CoA <=> 3-Oxotetradecanoyl-CoA. Reaction R04739. No gene is listed for this step.
(8) 3-Oxotetradecanoyl-CoA <=> Lauroyl-CoA + Acetyl-CoA. Lauroyl-CoA + Acetyl-CoA <=> CoA + 3-Oxotetradecanoyl-CoA (R03858, EC 2.3.1.16). Catalysed by acetyl-CoA acyltransferase: LQF12_08645.
(9) Lauroyl-CoA => 2-trans-Dodecenoyl-CoA. Lauroyl-CoA + FAD <=> 2-trans-Dodecenoyl-CoA + FADH2 (R03857, EC 1.3.3.6). Catalysed by acyl-CoA oxidase: LQF12_14390.
(10) 2-trans-Dodecenoyl-CoA <=> (S)-3-Hydroxydodecanoyl-CoA. Reaction R04170. No gene is listed for this step.
(11) (S)-3-Hydroxydodecanoyl-CoA <=> 3-Oxododecanoyl-CoA. Reaction R04741. No gene is listed for this step.
(12) 3-Oxododecanoyl-CoA <=> Decanoyl-CoA + Acetyl-CoA. Decanoyl-CoA + Acetyl-CoA <=> CoA + 3-Oxododecanoyl-CoA (R04742, EC 2.3.1.16). Catalysed by acetyl-CoA acyltransferase: LQF12_08645.
(13) Decanoyl-CoA => trans-Dec-2-enoyl-CoA. Decanoyl-CoA + FAD <=> trans-Dec-2-enoyl-CoA + FADH2 (R04754, EC 1.3.3.6). Catalysed by acyl-CoA oxidase: LQF12_14390.
(14) trans-Dec-2-enoyl-CoA <=> (S)-Hydroxydecanoyl-CoA. Reaction R04744. No gene is listed for this step.
(15) (S)-Hydroxydecanoyl-CoA <=> 3-Oxodecanoyl-CoA. Reaction R04743. No gene is listed for this step.
(16) 3-Oxodecanoyl-CoA <=> Octanoyl-CoA + Acetyl-CoA. Octanoyl-CoA + Acetyl-CoA <=> CoA + 3-Oxodecanoyl-CoA (R03778, EC 2.3.1.16). Catalysed by acetyl-CoA acyltransferase: LQF12_08645.
(17) Octanoyl-CoA => trans-Oct-2-enoyl-CoA. Octanoyl-CoA + FAD <=> trans-Oct-2-enoyl-CoA + FADH2 (R03777, EC 1.3.3.6). Catalysed by acyl-CoA oxidase: LQF12_14390.
(18) trans-Oct-2-enoyl-CoA <=> (S)-3-Hydroxyoctanoyl-CoA. Reaction R04746. No gene is listed for this step.
(19) (S)-3-Hydroxyoctanoyl-CoA <=> 3-Oxooctanoyl-CoA. Reaction R04745. No gene is listed for this step.
(20) 3-Oxooctanoyl-CoA <=> Hexanoyl-CoA + Acetyl-CoA. Hexanoyl-CoA + Acetyl-CoA <=> CoA + 3-Oxooctanoyl-CoA (R04747, EC 2.3.1.16). Catalysed by acetyl-CoA acyltransferase: LQF12_08645.
(21) Hexanoyl-CoA => trans-Hex-2-enoyl-CoA. Hexanoyl-CoA + FAD <=> trans-Hex-2-enoyl-CoA + FADH2 (R04751, EC 1.3.3.6). Catalysed by acyl-CoA oxidase: LQF12_14390.
(22) trans-Hex-2-enoyl-CoA <=> (S)-Hydroxyhexanoyl-CoA. Reaction R04749. No gene is listed for this step.
(23) (S)-Hydroxyhexanoyl-CoA <=> 3-Oxohexanoyl-CoA. Reaction R04748. No gene is listed for this step.
(24) 3-Oxohexanoyl-CoA <=> Butanoyl-CoA + Acetyl-CoA. Acetyl-CoA + Butanoyl-CoA <=> CoA + 3-Oxohexanoyl-CoA (R01177, EC 2.3.1.16, 2.3.1.9). Catalysed by acetyl-CoA C-acetyltransferase: LQF12_14400; acetyl-CoA acyltransferase: LQF12_08645.
(25) Butanoyl-CoA <=> Crotonoyl-CoA. Butanoyl-CoA + FAD <=> FADH2 + Crotonoyl-CoA (R01175, EC 1.3.3.6). Catalysed by acyl-CoA oxidase: LQF12_14390.
(26) Crotonoyl-CoA <=> (S)-3-Hydroxybutanoyl-CoA. Reaction R03026. No gene is listed for this step.
(27) (S)-3-Hydroxybutanoyl-CoA <=> Acetoacetyl-CoA. Reaction R01975. No gene is listed for this step.
(28) Acetoacetyl-CoA <=> Acetyl-CoA. 2 Acetyl-CoA <=> CoA + Acetoacetyl-CoA (R00238, EC 2.3.1.16, 2.3.1.9). Catalysed by acetyl-CoA C-acetyltransferase: LQF12_14400; acetyl-CoA acyltransferase: LQF12_08645.

[Reaction sequence 2 (genes listed for only part of it)]
(1) Acetyl-CoA => Malonyl-CoA. ATP + Acetyl-CoA + HCO3- <=> ADP + Orthophosphate + Malonyl-CoA (R00742, EC 6.4.1.2). Catalysed by acetyl-CoA/propionyl-CoA/long-chain acyl-CoA carboxylase, biotin carboxylase, biotin carboxyl carrier protein: LQF12_12275.
(2) Malonyl-CoA => Malonyl-[acyl-carrier protein]. Malonyl-CoA + Acyl-carrier protein <=> CoA + Malonyl-[acyl-carrier protein] (R01626, EC 2.3.1.39). Catalysed by [acyl-carrier-protein] S-malonyltransferase: LQF12_09215.
(3) From the substrate of step 1: Acetyl-CoA => Acetyl-[acyl-carrier protein]. Reaction R01624. No gene is listed for this step.
(4) Acetyl-[acyl-carrier protein] + Malonyl-[acyl-carrier protein] => Acetoacetyl-[acp]. Acetyl-[acyl-carrier protein] + Malonyl-[acyl-carrier protein] <=> Acetoacetyl-[acp] + CO2 + Acyl-carrier protein (R04355, EC 2.3.1.179). Catalysed by 3-oxoacyl-[acyl-carrier-protein] synthase II: LQF12_09230.
- Alternative to steps 3-4: Acetyl-CoA + Malonyl-[acyl-carrier protein] => Acetoacetyl-[acp]. Acetyl-CoA + Malonyl-[acyl-carrier protein] <=> Acetoacetyl-[acp] + CoA + CO2 (R10707, EC 2.3.1.180). Catalysed by 3-oxoacyl-[acyl-carrier-protein] synthase III: LQF12_09220, LQF12_14775.

[Further reactions]
- Acetoacetyl-[acp] => (3R)-3-Hydroxybutanoyl-[acyl-carrier protein]. (3R)-3-Hydroxybutanoyl-[acyl-carrier protein] + NADP+ <=> Acetoacetyl-[acp] + NADPH + H+ (R04533, EC 1.1.1.100). Catalysed by 3-oxoacyl-[acyl-carrier protein] reductase: LQF12_10280, LQF12_14405, LQF12_15075.
- Butyryl-[acp] + Malonyl-[acyl-carrier protein] => 3-Oxohexanoyl-[acp]. Butyryl-[acp] + Malonyl-[acyl-carrier protein] <=> 3-Oxohexanoyl-[acp] + CO2 + Acyl-carrier protein (R04952, EC 2.3.1.179). Catalysed by 3-oxoacyl-[acyl-carrier-protein] synthase II: LQF12_09230.
- 3-Oxohexanoyl-[acp] => (3R)-3-Hydroxyhexanoyl-[acyl-carrier protein]. (3R)-3-Hydroxyhexanoyl-[acyl-carrier protein] + NADP+ <=> 3-Oxohexanoyl-[acp] + NADPH + H+ (R04953, EC 1.1.1.100). Catalysed by 3-oxoacyl-[acyl-carrier protein] reductase: LQF12_10280, LQF12_14405, LQF12_15075.
- Hexanoyl-[acp] + Malonyl-[acyl-carrier protein] => 3-Oxooctanoyl-[acp]. Hexanoyl-[acp] + Malonyl-[acyl-carrier protein] <=> 3-Oxooctanoyl-[acp] + CO2 + Acyl-carrier protein (R04957, EC 2.3.1.179). Catalysed by 3-oxoacyl-[acyl-carrier-protein] synthase II: LQF12_09230.
- 3-Oxooctanoyl-[acp] => (3R)-3-Hydroxyoctanoyl-[acyl-carrier protein]. (3R)-3-Hydroxyoctanoyl-[acyl-carrier protein] + NADP+ <=> 3-Oxooctanoyl-[acp] + NADPH + H+ (R04536, EC 1.1.1.100). Catalysed by 3-oxoacyl-[acyl-carrier protein] reductase: LQF12_10280, LQF12_14405, LQF12_15075.
- Octanoyl-[acp] + Malonyl-[acyl-carrier protein] => 3-Oxodecanoyl-[acp]. Octanoyl-[acp] + Malonyl-[acyl-carrier protein] <=> 3-Oxodecanoyl-[acp] + CO2 + Acyl-carrier protein (R04960, EC 2.3.1.179). Catalysed by 3-oxoacyl-[acyl-carrier-protein] synthase II: LQF12_09230.
- 3-Oxodecanoyl-[acp] => (3R)-3-Hydroxydecanoyl-[acyl-carrier protein]. (3R)-3-Hydroxydecanoyl-[acyl-carrier protein] + NADP+ <=> 3-Oxodecanoyl-[acp] + NADPH (R04534, EC 1.1.1.100). Catalysed by 3-oxoacyl-[acyl-carrier protein] reductase: LQF12_10280, LQF12_14405, LQF12_15075.
- Decanoyl-[acp] + Malonyl-[acyl-carrier protein] => 3-Oxododecanoyl-[acp]. Decanoyl-[acp] + Malonyl-[acyl-carrier protein] <=> 3-Oxododecanoyl-[acp] + CO2 + Acyl-carrier protein (R04963, EC 2.3.1.179). Catalysed by 3-oxoacyl-[acyl-carrier-protein] synthase II: LQF12_09230.
- 3-Oxododecanoyl-[acp] => (3R)-3-Hydroxydodecanoyl-[acyl-carrier protein]. (3R)-3-Hydroxydodecanoyl-[acyl-carrier protein] + NADP+ <=> 3-Oxododecanoyl-[acp] + NADPH + H+ (R04964, EC 1.1.1.100). Catalysed by 3-oxoacyl-[acyl-carrier protein] reductase: LQF12_10280, LQF12_14405, LQF12_15075.
- Dodecanoyl-[acyl-carrier protein] + Malonyl-[acyl-carrier protein] => 3-Oxotetradecanoyl-[acp]. Dodecanoyl-[acyl-carrier protein] + Malonyl-[acyl-carrier protein] <=> 3-Oxotetradecanoyl-[acp] + CO2 + Acyl-carrier protein (R04726, EC 2.3.1.179). Catalysed by 3-oxoacyl-[acyl-carrier-protein] synthase II: LQF12_09230.
- 3-Oxotetradecanoyl-[acp] => (3R)-3-Hydroxytetradecanoyl-[acyl-carrier protein]. (3R)-3-Hydroxytetradecanoyl-[acyl-carrier protein] + NADP+ <=> 3-Oxotetradecanoyl-[acp] + NADPH + H+ (R04566, EC 1.1.1.100). Catalysed by 3-oxoacyl-[acyl-carrier protein] reductase: LQF12_10280, LQF12_14405, LQF12_15075.
- Tetradecanoyl-[acp] + Malonyl-[acyl-carrier protein] => 3-Oxohexadecanoyl-[acp]. Tetradecanoyl-[acp] + Malonyl-[acyl-carrier protein] <=> 3-Oxohexadecanoyl-[acp] + CO2 + Acyl-carrier protein (R04968, EC 2.3.1.179). Catalysed by 3-oxoacyl-[acyl-carrier-protein] synthase II: LQF12_09230.
- 3-Oxohexadecanoyl-[acp] => (3R)-3-Hydroxypalmitoyl-[acyl-carrier protein]. (3R)-3-Hydroxypalmitoyl-[acyl-carrier protein] + NADP+ <=> 3-Oxohexadecanoyl-[acp] + NADPH + H+ (R04543, EC 1.1.1.100). Catalysed by 3-oxoacyl-[acyl-carrier protein] reductase: LQF12_10280, LQF12_14405, LQF12_15075.
- (6Z,9Z,12Z,15Z,18Z,21Z)-Tetracosahexaenoyl-CoA => (2E,6Z,9Z,12Z,15Z,18Z,21Z)-Tetracosaheptaenoyl-CoA. (6Z,9Z,12Z,15Z,18Z,21Z)-Tetracosahexaenoyl-CoA + Oxygen <=> (2E,6Z,9Z,12Z,15Z,18Z,21Z)-Tetracosaheptaenoyl-CoA + Hydrogen peroxide (R07934, EC 1.3.3.6). Catalysed by acyl-CoA oxidase: LQF12_14390.
- (6Z,9Z,12Z,15Z,18Z)-Tetracosapentaenoyl-CoA => (2E,6Z,9Z,12Z,15Z,18Z)-Tetracosahexaenoyl-CoA. (6Z,9Z,12Z,15Z,18Z)-Tetracosapentaenoyl-CoA + Oxygen <=> (2E,6Z,9Z,12Z,15Z,18Z)-Tetracosahexaenoyl-CoA + Hydrogen peroxide (R07950, EC 1.3.3.6). Catalysed by acyl-CoA oxidase: LQF12_14390.
- Hexadecanoic acid => Palmitoyl-CoA. ATP + Hexadecanoic acid + CoA <=> AMP + Palmitoyl-CoA + Diphosphate (R01280, EC 6.2.1.3). Catalysed by long-chain-fatty-acid---CoA ligase: LQF12_08845.
- Hexadecanoyl-[acp] => 3-Oxostearoyl-[acp]. Hexadecanoyl-[acp] + Malonyl-[acyl-carrier protein] <=> 3-Oxostearoyl-[acp] + Acyl-carrier protein + CO2 (R07762, EC 2.3.1.179). Catalysed by 3-oxoacyl-[acyl-carrier-protein] synthase II: LQF12_09230.
- 3-Oxostearoyl-[acp] => (3R)-3-Hydroxyoctadecanoyl-[acyl-carrier protein]. 3-Oxostearoyl-[acp] + NADPH + H+ <=> (3R)-3-Hydroxyoctadecanoyl-[acyl-carrier protein] + NADP+ (R07763, EC 1.1.1.100). Catalysed by 3-oxoacyl-[acyl-carrier protein] reductase: LQF12_10280, LQF12_14405, LQF12_15075.

The pathway described above: Fatty acid metabolism - Ruania suaedae
KEGG pathway rsua01212
Class: Pathway map

[Modules complete in this genome]
- beta-Oxidation, acyl-CoA synthesis (M00086)
